Faecalibacterium prausnitzii A2 165 (maitevs/proyecto_redes): Anaplerotic Reactions
Organism: Faecalibacterium prausnitzii
3 reactions and 3 genes.
The model file names no subsystems; reactions are grouped by the subsystem or pathway that their identifiers have in BiGG, VMH, KEGG or MetaCyc, so a group may be only a fragment of its pathway.

- (S)-Malate + Nicotinamide adenine dinucleotide phosphate -> Carbon dioxide + Nicotinamide adenine dinucleotide phosphate - reduced + Pyruvate in the cytosol. Malic Enzyme (NADP) (EC 1.1.1.40), encoded by g_1372_peg_1238.
- Water + Diphosphate -> Proton + 2 Hydrogenphosphate in the cytosol. Inorganic Diphosphatase (EC 3.6.1.1), encoded by g_1372_peg_1968.
- ATP-energy + Oxaloacetate -> ADP + Carbon dioxide + Phosphoenolpyruvate in the cytosol. Phosphoenolpyruvate carboxykinase (EC 4.1.1.49), encoded by 411483_3_2163_20_peg.

Genes: g_1372_peg_1238, g_1372_peg_1968, 411483_3_2163_20_peg